A KEGG organism pathway
Organism: Flavobacterium cerinum (Prokaryotes > Bacteria > Bacteroidota > Flavobacterium) (part 2 of 2)
The steps and any description are KEGG's general ones. This genome's genes are matched to them by orthology.

Further reactions:
* Glycine <=> Ammonia. Glycine + Tetrahydrofolate + NAD+ <=> 5,10-Methylenetetrahydrofolate + Ammonia + CO2 + NADH + H+ (R01221, EC 1.4.1.27). Catalysed by glycine cleavage system P protein (glycine dehydrogenase): gcvP (NOX80_06915); dihydrolipoyl dehydrogenase: lpdA (NOX80_12480), lpdA (NOX80_15550); glycine cleavage system T protein (aminomethyltransferase): gcvT (NOX80_12175); glycine cleavage system H protein: gcvH (NOX80_05685).
* 2-Methoxy-6-all-trans-polyprenyl-1,4-benzoquinol <=> 5-Methoxy-2-methyl-3-(all-trans-polyprenyl)benzene-1,4-diol. S-Adenosyl-L-methionine + 2-Methoxy-6-all-trans-polyprenyl-1,4-benzoquinol <=> S-Adenosyl-L-homocysteine + 5-Methoxy-2-methyl-3-(all-trans-polyprenyl)benzene-1,4-diol (R09737, EC 2.1.1.201). Catalysed by demethylmenaquinone methyltransferase / 2-methoxy-6-polyprenyl-1,4-benzoquinol methylase: ubiE.
* 3,4-Dihydroxy-L-phenylalanine <=> 4,5-seco-Dopa. 3,4-Dihydroxy-L-phenylalanine + Oxygen <=> 4,5-seco-Dopa (R08836, EC 1.13.11.-). Catalysed by 4,5-DOPA dioxygenase extradiol: ygiD (NOX80_13640).
* D-Fructose 6-phosphate <=> D-Mannose 6-phosphate. D-Mannose 6-phosphate <=> D-Fructose 6-phosphate (R00772, EC 5.3.1.8). Catalysed by mannose-6-phosphate isomerase: NOX80_07670.
* D-Mannose 6-phosphate <=> D-Mannose 1-phosphate (R01818, EC 5.4.2.8). Catalysed by phosphomannomutase: glmM (NOX80_11525).
* D-Mannose 1-phosphate <=> GDP-mannose. GTP + D-Mannose 1-phosphate <=> Diphosphate + GDP-mannose (R00885, EC 2.7.7.13). Catalysed by mannose-1-phosphate guanylyltransferase: NOX80_06875.
* GDP-mannose <=> GDP-L-galactose (R00889, EC 5.1.3.18). Catalysed by GDP-D-mannose 3', 5'-epimerase: NOX80_03490.
* D-Glyceraldehyde 3-phosphate + Pyruvate <=> 1-Deoxy-D-xylulose 5-phosphate. Pyruvate + D-Glyceraldehyde 3-phosphate <=> 1-Deoxy-D-xylulose 5-phosphate + CO2 (R05636, EC 2.2.1.7). Catalysed by 1-deoxy-D-xylulose-5-phosphate synthase: NOX80_05230.
* Anthranilate <=> Anthraniloyl-CoA. ATP + Anthranilate + CoA <=> AMP + Diphosphate + Anthraniloyl-CoA (R00982, EC 6.2.1.32). Catalysed by 2-aminobenzoate-CoA ligase: NOX80_13295.
* Anthraniloyl-CoA <=> 2-Methylquinolin-4-ol. Anthraniloyl-CoA + 2 Malonyl-CoA <=> 2-Methylquinolin-4-ol + 3 CO2 + 3 CoA (R12049, EC 2.3.1.-). Catalysed by acyl carrier protein: NOX80_02675.
* Indoleglycerol phosphate <=> Indole. Indoleglycerol phosphate <=> Indole + D-Glyceraldehyde 3-phosphate (R02340, EC 4.2.1.20). Catalysed by tryptophan synthase alpha chain: trpA; tryptophan synthase beta chain: trpB.
* L-Methionine <=> S-Adenosyl-L-methionine. Orthophosphate + Diphosphate + S-Adenosyl-L-methionine <=> ATP + L-Methionine + H2O (R00177, EC 2.5.1.6). Catalysed by S-adenosylmethionine synthetase: metK (NOX80_06325).
* ADP-glucose <=> Amylose. ADP-glucose + Amylose <=> ADP + Amylose (R02421, EC 2.4.1.21). Catalysed by starch synthase: NOX80_04495.
* alpha-Carotene <=> Zeinoxanthin. alpha-Carotene + 2 Reduced ferredoxin + H+ + Oxygen <=> Zeinoxanthin + 2 Oxidized ferredoxin + H2O (R07530, EC 1.14.15.24). Catalysed by beta-carotene 3-hydroxylase: NOX80_02035.
* Canthaxanthin <=> Phoenicoxanthin. Canthaxanthin + 2 Reduced ferredoxin + H+ + Oxygen <=> Phoenicoxanthin + 2 Oxidized ferredoxin + H2O (R07568, EC 1.14.15.24). Catalysed by beta-carotene 3-hydroxylase: NOX80_02035.
* Phoenicoxanthin <=> Astaxanthin. Phoenicoxanthin + 2 Reduced ferredoxin + H+ + Oxygen <=> Astaxanthin + 2 Oxidized ferredoxin + H2O (R07572, EC 1.14.15.24). Catalysed by beta-carotene 3-hydroxylase: NOX80_02035.
* L-Arogenate <=> L-Phenylalanine. L-Arogenate <=> L-Phenylalanine + H2O + CO2 (R00691, EC 4.2.1.51). Catalysed by prephenate dehydratase: NOX80_06390.
* trans,trans-Farnesyl diphosphate <=> di-trans,poly-cis-Undecaprenyl diphosphate. trans,trans-Farnesyl diphosphate + 8 Isopentenyl diphosphate <=> di-trans,poly-cis-Undecaprenyl diphosphate + 8 Diphosphate (R06447, EC 2.5.1.31). Catalysed by undecaprenyl diphosphate synthase: NOX80_05935.
* trans,trans-Farnesyl diphosphate <=> all-trans-Octaprenyl diphosphate. trans,trans-Farnesyl diphosphate + 5 Isopentenyl diphosphate <=> all-trans-Octaprenyl diphosphate + 5 Diphosphate (R09248, EC 2.5.1.90). Catalysed by octaprenyl-diphosphate synthase: NOX80_00950.
* Acyl-carrier protein + Malonyl-CoA <=> Malonyl-[acyl-carrier protein]. Malonyl-CoA + Acyl-carrier protein <=> CoA + Malonyl-[acyl-carrier protein] (R01626, EC 2.3.1.39). Catalysed by [acyl-carrier-protein] S-malonyltransferase: fabD (NOX80_01125).
* Acetyl-CoA <=> Malonyl-CoA. ATP + Acetyl-CoA + HCO3- <=> ADP + Orthophosphate + Malonyl-CoA (R00742, EC 6.4.1.2). Catalysed by acetyl-CoA carboxylase, biotin carboxylase subunit: accC (NOX80_02475); acetyl-CoA carboxylase carboxyl transferase subunit alpha: NOX80_09005; acetyl-CoA carboxylase carboxyl transferase subunit beta: accD (NOX80_06200); acetyl-CoA carboxylase biotin carboxyl carrier protein: accB (NOX80_02480).
* Acetate <=> Acetyl-CoA. ATP + Acetate + CoA <=> AMP + Diphosphate + Acetyl-CoA (R00235, EC 6.2.1.1). Catalysed by acetyl-CoA synthetase: acs (NOX80_13235).
* Propanoyl-CoA + Acetyl-CoA <=> 2-Methylacetoacetyl-CoA. Propanoyl-CoA + Acetyl-CoA <=> CoA + 2-Methylacetoacetyl-CoA (R00927, EC 2.3.1.16). Catalysed by acetyl-CoA acyltransferase: NOX80_10210.
* Acetaldehyde <=> Acetate. Acetaldehyde + NADP+ + H2O <=> Acetate + NADPH + H+ (R00711, EC 1.2.1.-). Catalysed by aldehyde dehydrogenase: NOX80_14630.
* Malonyl-CoA <=> Dodecanoyl-[acyl-carrier protein]. Malonyl-CoA + Acetyl-CoA <=> Dodecanoyl-[acyl-carrier protein] (R11671). Catalysed by 3-oxoacyl-[acyl-carrier protein] reductase: fabG (NOX80_13445); enoyl-[acyl-carrier protein] reductase I: NOX80_17325; [acyl-carrier-protein] S-malonyltransferase: fabD.
* 4-Hydroxybenzoyl-CoA <=> 4-Hydroxybenzoate. 4-Hydroxybenzoyl-CoA + H2O <=> 4-Hydroxybenzoate + CoA (R01301, EC 3.1.2.23). Catalysed by 4-hydroxybenzoyl-CoA thioesterase: NOX80_13305.
* L-Aspartate <=> Oxaloacetate. L-Aspartate + 2-Oxoglutarate <=> Oxaloacetate + L-Glutamate (R00355, EC 2.6.1.1). Catalysed by aspartate aminotransferase: NOX80_01100, NOX80_15475.
* Oxaloacetate <=> Phosphoenolpyruvate. ATP + Oxaloacetate <=> ADP + Phosphoenolpyruvate + CO2 (R00341, EC 4.1.1.49). Catalysed by phosphoenolpyruvate carboxykinase (ATP): pckA (NOX80_01765).
* Pyruvate <=> Phosphoenolpyruvate. ATP + Pyruvate <=> ADP + Phosphoenolpyruvate (R00200, EC 2.7.1.40). Catalysed by pyruvate kinase: pyk (NOX80_02695).
* Pyruvate <=> Acetyl-CoA. Pyruvate + CoA + NAD+ <=> Acetyl-CoA + CO2 + NADH + H+ (R00209, EC 1.2.1.104). Catalysed by pyruvate dehydrogenase E1 component subunit alpha: pdhA (NOX80_06850); pyruvate dehydrogenase E1 component subunit beta: NOX80_06265; dihydrolipoyl dehydrogenase: lpdA; pyruvate dehydrogenase E2 component (dihydrolipoyllysine-residue acetyltransferase): NOX80_06855.
* L-Tyrosine <=> 3-(4-Hydroxyphenyl)pyruvate. L-Tyrosine + 2-Oxoglutarate <=> 3-(4-Hydroxyphenyl)pyruvate + L-Glutamate (R00734, EC 2.6.1.1, 2.6.1.9). Catalysed by aspartate aminotransferase: NOX80_01100, NOX80_15475; histidinol-phosphate aminotransferase: hisC.
* Dimethylallyl diphosphate <=> tRNA containing 6-isopentenyladenosine. Dimethylallyl diphosphate + tRNA adenine <=> Diphosphate + tRNA containing 6-isopentenyladenosine (R01122, EC 2.5.1.75). Catalysed by tRNA dimethylallyltransferase: miaA (NOX80_17295).
* L-Valine <=> 3-Methyl-2-oxobutanoic acid. L-Valine + H2O + NAD+ <=> 3-Methyl-2-oxobutanoic acid + Ammonia + NADH + H+ (R01434, EC 1.4.1.9). Catalysed by leucine dehydrogenase: NOX80_12035.
* L-Isoleucine <=> (S)-3-Methyl-2-oxopentanoic acid. L-Isoleucine + NAD+ + H2O <=> (S)-3-Methyl-2-oxopentanoic acid + Ammonia + NADH + H+ (R02196, EC 1.4.1.9). Catalysed by leucine dehydrogenase: NOX80_12035.
* 2-Oxoglutarate <=> Succinyl-CoA. 2-Oxoglutarate + CoA + NAD+ <=> Succinyl-CoA + CO2 + NADH + H+ (R08549, EC 1.2.1.105). Catalysed by 2-oxoglutarate dehydrogenase E1 component: NOX80_02185; dihydrolipoyl dehydrogenase: lpdA; 2-oxoglutarate dehydrogenase E2 component (dihydrolipoamide succinyltransferase): odhB (NOX80_02180), NOX80_08485.
* N-Acetyl-L-glutamate <=> N-Acetyl-L-glutamate 5-phosphate. ATP + N-Acetyl-L-glutamate <=> ADP + N-Acetyl-L-glutamate 5-phosphate (R02649, EC 2.7.2.8). Catalysed by acetylglutamate kinase: argB (NOX80_15645).
* Uroporphyrinogen I <=> Coproporphyrinogen I. Uroporphyrinogen I <=> Coproporphyrinogen I + 4 CO2 (R04972, EC 4.1.1.37). Catalysed by uroporphyrinogen decarboxylase: hemE.
* Heme <=> Heme O. Heme + H2O + trans,trans-Farnesyl diphosphate <=> Heme O + Diphosphate (R07411, EC 2.5.1.141). Catalysed by heme o synthase: cyoE (NOX80_05710).
* Heme O <=> Heme A. Heme O + H2O + 2 Acceptor <=> Heme A + 2 Reduced acceptor (R07412, EC 1.17.99.9). Catalysed by heme a synthase: NOX80_17105.
* 3-Phospho-D-glycerate <=> 3-Phospho-D-glyceroyl phosphate. ATP + 3-Phospho-D-glycerate <=> ADP + 3-Phospho-D-glyceroyl phosphate (R01512, EC 2.7.2.3). Catalysed by phosphoglycerate kinase: NOX80_03760.
* 3-Phospho-D-glycerate <=> 3-Phosphonooxypyruvate. 3-Phospho-D-glycerate + NAD+ <=> 3-Phosphonooxypyruvate + NADH + H+ (R01513, EC 1.1.1.95). Catalysed by D-3-phosphoglycerate dehydrogenase / 2-oxoglutarate reductase: NOX80_00050, NOX80_04390, NOX80_17650.
* L-Serine <=> Pyruvate. L-Serine <=> Pyruvate + Ammonia (R00220, EC 4.3.1.17, 4.3.1.19). Catalysed by L-serine dehydratase: NOX80_14790; threonine dehydratase: ilvA (NOX80_15055).
* O-Phospho-L-serine <=> 3-Phosphonooxypyruvate. O-Phospho-L-serine + 2-Oxoglutarate <=> 3-Phosphonooxypyruvate + L-Glutamate (R04173, EC 2.6.1.52). Catalysed by phosphoserine aminotransferase: serC (NOX80_17645).
* L-Serine <=> L-Cysteine. L-Serine + Hydrogen sulfide <=> L-Cysteine + H2O (R00891, EC 4.2.1.22). Catalysed by cystathionine beta-synthase: NOX80_00250, NOX80_13670.
* L-Serine <=> L-Cystathionine. L-Serine + L-Homocysteine <=> L-Cystathionine + H2O (R01290, EC 4.2.1.22). Catalysed by cystathionine beta-synthase: NOX80_00250, NOX80_13670.
* L-Cystathionine <=> L-Cysteine. L-Cystathionine + H2O <=> L-Cysteine + Ammonia + 2-Oxobutanoate (R01001, EC 4.4.1.1). Catalysed by cystathionine gamma-lyase: NOX80_04135.
* L-Homocysteine <=> L-Methionine. 5-Methyltetrahydrofolate + L-Homocysteine <=> Tetrahydrofolate + L-Methionine (R00946, EC 2.1.1.13). Catalysed by 5-methyltetrahydrofolate--homocysteine methyltransferase: NOX80_06360, metH (NOX80_06365).
* 2-Oxo-5-methylthiopentanoic acid <=> Homomethionine. 2-Oxo-5-methylthiopentanoic acid + L-Amino acid <=> Homomethionine + 2-Oxo acid (R08622, EC 2.6.1.-). Catalysed by branched-chain amino acid aminotransferase: NOX80_10135, NOX80_15080, NOX80_18505.
* 2-Phospho-D-glycerate <=> Phosphoenolpyruvate. 2-Phospho-D-glycerate <=> Phosphoenolpyruvate + H2O (R00658, EC 4.2.1.11). Catalysed by enolase 1/2/3: eno (NOX80_07285).
* 2-Phospho-D-glycerate <=> 3-Phospho-D-glycerate (R01518, EC 5.4.2.12). Catalysed by 2,3-bisphosphoglycerate-independent phosphoglycerate mutase: gpmI (NOX80_01055).
* Ammonia <=> L-Glutamine. L-Glutamine + H2O <=> L-Glutamate + Ammonia (R00256, EC 3.5.1.2, 6.3.5.5). Catalysed by glutaminase: NOX80_09040; carbamoyl-phosphate synthase large subunit: carB; carbamoyl-phosphate synthase small subunit: carA.
* L-Proline <=> (S)-1-Pyrroline-5-carboxylate. L-Proline + NAD+ <=> (S)-1-Pyrroline-5-carboxylate + NADH + H+ (R01248, EC 1.5.1.2). Catalysed by pyrroline-5-carboxylate reductase: proC (NOX80_04385).
* L-Proline <=> (S)-1-Pyrroline-5-carboxylate. L-Proline + NADP+ <=> (S)-1-Pyrroline-5-carboxylate + NADPH + H+ (R01251, EC 1.5.1.2). Catalysed by pyrroline-5-carboxylate reductase: proC.
* L-Proline <=> (S)-1-Pyrroline-5-carboxylate. L-Proline + Quinone <=> (S)-1-Pyrroline-5-carboxylate + Hydroquinone (R01253, EC 1.5.5.2). Catalysed by proline dehydrogenase: NOX80_13415.
* CDP-diacylglycerol <=> Phosphatidylserine. CDP-diacylglycerol + L-Serine <=> CMP + Phosphatidylserine (R01800, EC 2.7.8.8). Catalysed by CDP-diacylglycerol---serine O-phosphatidyltransferase: NOX80_07600.
* Phosphatidylserine <=> Phosphatidylethanolamine. Phosphatidylserine <=> Phosphatidylethanolamine + CO2 (R02055, EC 4.1.1.65). Catalysed by phosphatidylserine decarboxylase: NOX80_10030.
* Phosphatidate <=> CDP-diacylglycerol. CTP + Phosphatidate <=> Diphosphate + CDP-diacylglycerol (R01799, EC 2.7.7.41). Catalysed by phosphatidate cytidylyltransferase: NOX80_10035.
* Phosphatidate <=> 1-Acyl-sn-glycerol 3-phosphate. Phosphatidate + CoA <=> 1-Acyl-sn-glycerol 3-phosphate + Acyl-CoA (R02241, EC 2.3.1.51). Catalysed by 1-acyl-sn-glycerol-3-phosphate acyltransferase: NOX80_02875, NOX80_03280.
* 1,2-Diacyl-sn-glycerol <=> Phosphatidate. ATP + 1,2-Diacyl-sn-glycerol <=> ADP + Phosphatidate (R02240, EC 2.7.1.107). Catalysed by diacylglycerol kinase (ATP): NOX80_15990.
* ADP <=> ATP. ATP + NDP <=> ADP + Nucleoside triphosphate (R00331, EC 2.7.4.6). Catalysed by nucleoside-diphosphate kinase: NOX80_08595.
* L-Ornithine <=> L-Glutamate 5-semialdehyde. L-Ornithine + 2-Oxoglutarate <=> L-Glutamate 5-semialdehyde + L-Glutamate (R00667, EC 2.6.1.13). Catalysed by ornithine--oxo-acid transaminase: rocD (NOX80_17480).
* N-Acetyl-L-glutamate 5-semialdehyde <=> N-Acetyl-L-glutamate 5-phosphate. N-Acetyl-L-glutamate 5-semialdehyde + Orthophosphate + NADP+ <=> N-Acetyl-L-glutamate 5-phosphate + NADPH + H+ (R03443, EC 1.2.1.38). Catalysed by N-acetyl-gamma-glutamyl-phosphate reductase: argC (NOX80_15630).
* sn-Glycerol 3-phosphate <=> Glycerone phosphate. sn-Glycerol 3-phosphate + NAD+ <=> Glycerone phosphate + NADH + H+ (R00842, EC 1.1.1.94). Catalysed by glycerol-3-phosphate dehydrogenase (NAD(P)+): NOX80_04080.
* sn-Glycerol 3-phosphate <=> Glycerone phosphate. sn-Glycerol 3-phosphate + NADP+ <=> Glycerone phosphate + NADPH + H+ (R00844, EC 1.1.1.94). Catalysed by glycerol-3-phosphate dehydrogenase (NAD(P)+): NOX80_04080.
* D-Ribulose 5-phosphate <=> D-Xylulose 5-phosphate (R01529, EC 5.1.3.1). Catalysed by ribulose-phosphate 3-epimerase: rpe (NOX80_00740).
* 2-Polyprenyl-6-methoxy-1,4-benzoquinone <=> 2-Polyprenyl-3-methyl-6-methoxy-1,4-benzoquinone. 2-Polyprenyl-6-methoxy-1,4-benzoquinone + S-Adenosyl-L-methionine <=> 2-Polyprenyl-3-methyl-6-methoxy-1,4-benzoquinone + S-Adenosyl-L-homocysteine (R08774). Catalysed by demethylmenaquinone methyltransferase / 2-methoxy-6-polyprenyl-1,4-benzoquinol methylase: ubiE.
* D-Fructose 6-phosphate <=> D-Fructose 1,6-bisphosphate. ATP + D-Fructose 6-phosphate <=> ADP + D-Fructose 1,6-bisphosphate (R00756, EC 2.7.1.11). Catalysed by 6-phosphofructokinase 1: pfkA (NOX80_12435).
* D-Fructose 1,6-bisphosphate <=> Glycerone phosphate + D-Glyceraldehyde 3-phosphate (R01068, EC 4.1.2.13). Catalysed by fructose-bisphosphate aldolase, class II: fbaA (NOX80_06205).
* D-Glyceraldehyde 3-phosphate <=> Glycerone phosphate (R01015, EC 5.3.1.1). Catalysed by triosephosphate isomerase (TIM): tpiA (NOX80_17770).
* D-Glyceraldehyde 3-phosphate <=> 3-Phospho-D-glyceroyl phosphate. D-Glyceraldehyde 3-phosphate + Orthophosphate + NAD+ <=> 3-Phospho-D-glyceroyl phosphate + NADH + H+ (R01061, EC 1.2.1.12). Catalysed by glyceraldehyde 3-phosphate dehydrogenase (phosphorylating): NOX80_00045, gap (NOX80_07960), gap (NOX80_12440).
* D-Glyceraldehyde 3-phosphate + D-Fructose 6-phosphate <=> D-Erythrose 4-phosphate + D-Xylulose 5-phosphate. D-Fructose 6-phosphate + D-Glyceraldehyde 3-phosphate <=> D-Erythrose 4-phosphate + D-Xylulose 5-phosphate (R01067, EC 2.2.1.1). Catalysed by transketolase: NOX80_08975, NOX80_08980.
* D-Glyceraldehyde 3-phosphate + Sedoheptulose 7-phosphate <=> D-Xylulose 5-phosphate + D-Ribose 5-phosphate. Sedoheptulose 7-phosphate + D-Glyceraldehyde 3-phosphate <=> D-Ribose 5-phosphate + D-Xylulose 5-phosphate (R01641, EC 2.2.1.1). Catalysed by transketolase: NOX80_08975, NOX80_08980.
* D-Ribose 5-phosphate <=> 5-Phospho-alpha-D-ribose 1-diphosphate. ATP + D-Ribose 5-phosphate <=> AMP + 5-Phospho-alpha-D-ribose 1-diphosphate (R01049, EC 2.7.6.1). Catalysed by ribose-phosphate pyrophosphokinase: NOX80_05045, prs (NOX80_08460).
* D-Ribose 5-phosphate <=> D-Ribulose 5-phosphate (R01056, EC 5.3.1.6). Catalysed by ribose 5-phosphate isomerase B: rpiB (NOX80_03625).
* D-Glyceraldehyde 3-phosphate + Sedoheptulose 7-phosphate <=> D-Erythrose 4-phosphate + D-Fructose 6-phosphate. Sedoheptulose 7-phosphate + D-Glyceraldehyde 3-phosphate <=> D-Erythrose 4-phosphate + D-Fructose 6-phosphate (R08575, EC 2.2.1.2). Catalysed by transaldolase: fsa (NOX80_12665).
* D-Fructose 6-phosphate <=> D-Fructose 1,6-bisphosphate. D-Fructose 1,6-bisphosphate + H2O <=> D-Fructose 6-phosphate + Orthophosphate (R00762, EC 3.1.3.11). Catalysed by fructose-1,6-bisphosphatase I: fbp (NOX80_05150).
* 2-Oxoadipate <=> Glutaryl-CoA. 2-Oxoadipate + CoA + NAD+ <=> Glutaryl-CoA + CO2 + NADH + H+ (R01933, EC 1.2.1.-). Catalysed by dihydrolipoyl dehydrogenase: lpdA; 2-oxoglutarate dehydrogenase E2 component (dihydrolipoamide succinyltransferase): odhB, NOX80_08485.
* Glutaryl-CoA <=> Crotonoyl-CoA. Glutaryl-CoA + Electron-transferring flavoprotein <=> Crotonoyl-CoA + Reduced electron-transferring flavoprotein + CO2 (R02488, EC 1.3.8.6). Catalysed by glutaryl-CoA dehydrogenase: NOX80_01595.
* Indole <=> L-Tryptophan. L-Serine + Indole <=> L-Tryptophan + H2O (R00674, EC 4.2.1.20). Catalysed by tryptophan synthase alpha chain: trpA; tryptophan synthase beta chain: trpB.
* L-Arginine <=> Agmatine. L-Arginine <=> Agmatine + CO2 (R00566, EC 4.1.1.19). Catalysed by arginine decarboxylase: NOX80_13425.
* Agmatine <=> Putrescine. Agmatine + H2O <=> Putrescine + Urea (R01157, EC 3.5.3.11). Catalysed by agmatinase: NOX80_06470.
* Agmatine <=> N-Carbamoylputrescine. Agmatine + H2O <=> N-Carbamoylputrescine + Ammonia (R01416, EC 3.5.3.12). Catalysed by agmatine deiminase: NOX80_11545, NOX80_15445.
* Prephenate <=> 3-(4-Hydroxyphenyl)pyruvate. Prephenate + NAD+ <=> 3-(4-Hydroxyphenyl)pyruvate + CO2 + NADH + H+ (R01728, EC 1.3.1.12). Catalysed by prephenate dehydrogenase: NOX80_06400.
* Isocitrate <=> Oxalosuccinate. Isocitrate + NADP+ <=> Oxalosuccinate + NADPH + H+ (R01899, EC 1.1.1.42). Catalysed by isocitrate dehydrogenase: NOX80_11845.
* Oxalosuccinate <=> 2-Oxoglutarate. Oxalosuccinate <=> 2-Oxoglutarate + CO2 (R00268, EC 1.1.1.42). Catalysed by isocitrate dehydrogenase: NOX80_11845.
* (S)-Malate <=> Oxaloacetate. (S)-Malate + Quinone <=> Oxaloacetate + Hydroquinone (R00361, EC 1.1.5.4). Catalysed by malate dehydrogenase (quinone): NOX80_16710.
* (S)-Malate <=> Fumarate. (S)-Malate <=> Fumarate + H2O (R01082, EC 4.2.1.2). Catalysed by fumarate hydratase, class II: fumC (NOX80_10000).
* D-Glucose 1-phosphate <=> alpha-D-Glucose 6-phosphate (R00959, EC 5.4.2.2). Catalysed by phosphoglucomutase: NOX80_18165.
* alpha-D-Glucose 6-phosphate <=> beta-D-Glucose 6-phosphate (R02739, EC 5.3.1.9). Catalysed by glucose-6-phosphate isomerase: pgi (NOX80_04225).
* alpha-D-Glucose 6-phosphate <=> beta-D-Fructose 6-phosphate (R02740, EC 5.3.1.9). Catalysed by glucose-6-phosphate isomerase: pgi.
* alpha-D-Glucose 6-phosphate <=> D-Fructose 6-phosphate (R13199, EC 5.3.1.9). Catalysed by glucose-6-phosphate isomerase: pgi.
* D-Glucose 1-phosphate <=> D-Glucose 6-phosphate (R08639, EC 5.4.2.2). Catalysed by phosphoglucomutase: NOX80_18165.
* D-Glucose 6-phosphate <=> D-Fructose 6-phosphate (R00771, EC 5.3.1.9). Catalysed by glucose-6-phosphate isomerase: pgi.
* Succinate <=> Succinyl-CoA. ATP + Succinate + CoA <=> ADP + Orthophosphate + Succinyl-CoA (R00405, EC 6.2.1.5). Catalysed by succinyl-CoA synthetase alpha subunit: sucD (NOX80_13465); succinyl-CoA synthetase beta subunit: sucC (NOX80_15415).
* Succinate <=> Fumarate. Quinone + Succinate <=> Hydroquinone + Fumarate (R02164, EC 1.3.5.1). Catalysed by succinate dehydrogenase flavoprotein subunit: NOX80_02600, NOX80_11590; succinate dehydrogenase iron-sulfur subunit: NOX80_02595, NOX80_11595; succinate dehydrogenase cytochrome b subunit: NOX80_02605, NOX80_11585.
* Succinate <=> Succinyl-CoA. Succinyl-CoA + Acetate <=> Acetyl-CoA + Succinate (R10343, EC 2.8.3.18). Catalysed by succinyl-CoA:acetate CoA-transferase: NOX80_15270.
* L-Threonine <=> Glycine. L-Threonine <=> Glycine + Acetaldehyde (R00751, EC 4.1.2.48). Catalysed by threonine aldolase: NOX80_16810.
* L-Threonine <=> 2-Oxobutanoate. L-Threonine <=> 2-Oxobutanoate + Ammonia (R00996, EC 4.3.1.19). Catalysed by threonine dehydratase: ilvA.
* Links Echinenone and 3'-Hydroxyechinenone. Echinenone + 2 Reduced ferredoxin + H+ + Oxygen <=> 3'-Hydroxyechinenone + 2 Oxidized ferredoxin + H2O (R07561, EC 1.14.15.24). Catalysed by beta-carotene 3-hydroxylase: NOX80_02035.
* Links 3'-Hydroxyechinenone and Adonixanthin. 3'-Hydroxyechinenone + 2 Reduced ferredoxin + H+ + Oxygen <=> Adonixanthin + 2 Oxidized ferredoxin + H2O (R07569, EC 1.14.15.24). Catalysed by beta-carotene 3-hydroxylase: NOX80_02035.
* Echinenone <=> 3-Hydroxyechinenone. Echinenone + 2 Reduced ferredoxin + H+ + Oxygen <=> 3-Hydroxyechinenone + 2 Oxidized ferredoxin + H2O (R07562, EC 1.14.15.24). Catalysed by beta-carotene 3-hydroxylase: NOX80_02035.
* 3-Hydroxyechinenone <=> Adonixanthin. 3-Hydroxyechinenone + 2 Reduced ferredoxin + H+ + Oxygen <=> Adonixanthin + 2 Oxidized ferredoxin + H2O (R07570, EC 1.14.15.24). Catalysed by beta-carotene 3-hydroxylase: NOX80_02035.
* Penicillin <=> Penicilloic acid. Penicillin + H2O <=> Penicilloic acid (R06363, EC 3.5.2.6). Catalysed by beta-lactamase class A: bla (NOX80_10330).
* Fe-coproporphyrin III <=> Coproporphyrin III. Fe-coproporphyrin III + 2 H+ <=> Coproporphyrin III + Fe2+ (R11329, EC 4.99.1.9). Catalysed by protoporphyrin/coproporphyrin ferrochelatase: hemH.
* Aminofructose 6-phosphate <=> Iminoerythrose 4-phosphate. Aminofructose 6-phosphate + D-Ribose 5-phosphate <=> Iminoerythrose 4-phosphate + Sedoheptulose 7-phosphate (R06590, EC 2.2.1.1). Catalysed by transketolase: NOX80_08975, NOX80_08980.
* AMP <=> ADP. ATP + AMP <=> 2 ADP (R00127, EC 2.7.4.3). Catalysed by adenylate kinase: NOX80_06985.
* IMP <=> 1-(5'-Phosphoribosyl)-5-formamido-4-imidazolecarboxamide. IMP + H2O <=> 1-(5'-Phosphoribosyl)-5-formamido-4-imidazolecarboxamide (R01127, EC 3.5.4.10). Catalysed by phosphoribosylaminoimidazolecarboxamide formyltransferase / IMP cyclohydrolase: purH (NOX80_01135).
* IMP <=> Xanthosine 5'-phosphate. IMP + NAD+ + H2O <=> Xanthosine 5'-phosphate + NADH + H+ (R01130, EC 1.1.1.205). Catalysed by IMP dehydrogenase: guaB (NOX80_16990).
* Xanthosine 5'-phosphate <=> Xanthine. Xanthosine 5'-phosphate + Diphosphate <=> Xanthine + 5-Phospho-alpha-D-ribose 1-diphosphate (R02142, EC 2.4.2.8). Catalysed by hypoxanthine phosphoribosyltransferase: NOX80_06980.
* Xanthosine 5'-phosphate <=> Xanthosine. Xanthosine 5'-phosphate + H2O <=> Xanthosine + Orthophosphate (R02719, EC 3.1.3.5). Catalysed by 5'-nucleotidase: NOX80_17380; 5'/3'-nucleotidase: surE (NOX80_01185).
* Xanthosine <=> Xanthine. Xanthosine + Orthophosphate <=> Xanthine + alpha-D-Ribose 1-phosphate (R02297, EC 2.4.2.1). Catalysed by purine-nucleoside phosphorylase: NOX80_07950.
* L-Asparagine <=> L-Aspartate. L-Asparagine + H2O <=> L-Aspartate + Ammonia (R00485, EC 3.5.1.1). Catalysed by L-asparaginase: NOX80_02145, NOX80_09100.
* Sulfate <=> Adenylyl sulfate. ATP + Sulfate <=> Diphosphate + Adenylyl sulfate (R00529, EC 2.7.7.4). Catalysed by sulfate adenylyltransferase subunit 1: NOX80_11420; sulfate adenylyltransferase subunit 2: NOX80_11415.
* L-Asparagine <=> L-Aspartate. ATP + L-Aspartate + L-Glutamine + H2O <=> AMP + Diphosphate + L-Asparagine + L-Glutamate (R00578, EC 6.3.5.4). Catalysed by asparagine synthase (glutamine-hydrolysing): asnB (NOX80_17810).
* N-Acetylornithine <=> L-Ornithine. N-Acetylornithine + H2O <=> Acetate + L-Ornithine (R00669, EC 3.5.1.16). Catalysed by acetylornithine deacetylase: NOX80_15650.
* Ethanol <=> Acetaldehyde. Ethanol + NADP+ <=> Acetaldehyde + NADPH + H+ (R00746, EC 1.1.1.2). Catalysed by alcohol dehydrogenase (NADP+): NOX80_09415.
* Ethanol <=> Acetaldehyde. Ethanol + NAD+ <=> Acetaldehyde + NADH + H+ (R00754, EC 1.1.1.1). Catalysed by alcohol dehydrogenase, propanol-preferring: NOX80_16485.
* 5-Phosphoribosylamine <=> 5-Phospho-alpha-D-ribose 1-diphosphate. 5-Phosphoribosylamine + Diphosphate + L-Glutamate <=> L-Glutamine + 5-Phospho-alpha-D-ribose 1-diphosphate + H2O (R01072, EC 2.4.2.14). Catalysed by amidophosphoribosyltransferase: NOX80_02655.
* L-Leucine <=> 4-Methyl-2-oxopentanoate. L-Leucine + H2O + NAD+ <=> 4-Methyl-2-oxopentanoate + Ammonia + NADH + H+ (R01088, EC 1.4.1.9). Catalysed by leucine dehydrogenase: NOX80_12035.
* L-Leucine <=> 4-Methyl-2-oxopentanoate. L-Leucine + 2-Oxoglutarate <=> 4-Methyl-2-oxopentanoate + L-Glutamate (R01090, EC 2.6.1.42). Catalysed by branched-chain amino acid aminotransferase: NOX80_10135, NOX80_15080, NOX80_18505.
* N-Acetylornithine <=> N-Acetyl-L-glutamate 5-semialdehyde. N-Acetylornithine + 2-Oxoglutarate <=> N-Acetyl-L-glutamate 5-semialdehyde + L-Glutamate (R02283, EC 2.6.1.11). Catalysed by acetylornithine/N-succinyldiaminopimelate aminotransferase: NOX80_15635, NOX80_17980.
* (S)-3-Hydroxybutanoyl-CoA <=> Crotonoyl-CoA. (S)-3-Hydroxybutanoyl-CoA <=> Crotonoyl-CoA + H2O (R03026, EC 4.2.1.150). Catalysed by short-chain-enoyl-CoA hydratase: NOX80_02910.
* 5-Phosphoribosylamine <=> 5'-Phosphoribosylglycinamide. ATP + 5-Phosphoribosylamine + Glycine <=> ADP + Orthophosphate + 5'-Phosphoribosylglycinamide (R04144, EC 6.3.4.13). Catalysed by phosphoribosylamine---glycine ligase: purD (NOX80_03460).
* 5'-Phosphoribosylglycinamide <=> 5'-Phosphoribosyl-N-formylglycinamide. 10-Formyltetrahydrofolate + 5'-Phosphoribosylglycinamide <=> Tetrahydrofolate + 5'-Phosphoribosyl-N-formylglycinamide (R04325, EC 2.1.2.2). Catalysed by phosphoribosylglycinamide formyltransferase 1: NOX80_02670.
* 5'-Phosphoribosyl-N-formylglycinamide <=> 2-(Formamido)-N1-(5'-phosphoribosyl)acetamidine. ATP + 5'-Phosphoribosyl-N-formylglycinamide + L-Glutamine + H2O <=> ADP + Orthophosphate + 2-(Formamido)-N1-(5'-phosphoribosyl)acetamidine + L-Glutamate (R04463, EC 6.3.5.3). Catalysed by phosphoribosylformylglycinamidine synthase: purL (NOX80_10410).
* 2-(Formamido)-N1-(5'-phosphoribosyl)acetamidine <=> Aminoimidazole ribotide. ATP + 2-(Formamido)-N1-(5'-phosphoribosyl)acetamidine <=> ADP + Orthophosphate + Aminoimidazole ribotide (R04208, EC 6.3.3.1). Catalysed by phosphoribosylformylglycinamidine cyclo-ligase: NOX80_16740.
* Aminoimidazole ribotide <=> 5-Carboxyamino-1-(5-phospho-D-ribosyl)imidazole. ATP + Aminoimidazole ribotide + HCO3- <=> ADP + Orthophosphate + 5-Carboxyamino-1-(5-phospho-D-ribosyl)imidazole (R07404, EC 6.3.4.18). Catalysed by 5-(carboxyamino)imidazole ribonucleotide synthase: NOX80_06965.
* 5-Carboxyamino-1-(5-phospho-D-ribosyl)imidazole <=> 1-(5-Phospho-D-ribosyl)-5-amino-4-imidazolecarboxylate (R07405, EC 5.4.99.18). Catalysed by 5-(carboxyamino)imidazole ribonucleotide mutase: purE (NOX80_06960).
* 1-(5-Phospho-D-ribosyl)-5-amino-4-imidazolecarboxylate <=> 1-(5'-Phosphoribosyl)-5-amino-4-(N-succinocarboxamide)-imidazole. ATP + 1-(5-Phospho-D-ribosyl)-5-amino-4-imidazolecarboxylate + L-Aspartate <=> ADP + Orthophosphate + 1-(5'-Phosphoribosyl)-5-amino-4-(N-succinocarboxamide)-imidazole (R04591, EC 6.3.2.6). Catalysed by phosphoribosylaminoimidazole-succinocarboxamide synthase: NOX80_12540.
* 1-(5'-Phosphoribosyl)-5-amino-4-(N-succinocarboxamide)-imidazole <=> 1-(5'-Phosphoribosyl)-5-amino-4-imidazolecarboxamide. 1-(5'-Phosphoribosyl)-5-amino-4-(N-succinocarboxamide)-imidazole <=> Fumarate + 1-(5'-Phosphoribosyl)-5-amino-4-imidazolecarboxamide (R04559, EC 4.3.2.2). Catalysed by adenylosuccinate lyase: purB (NOX80_16980).
* 1-(5'-Phosphoribosyl)-5-amino-4-imidazolecarboxamide <=> 1-(5'-Phosphoribosyl)-5-formamido-4-imidazolecarboxamide. 10-Formyltetrahydrofolate + 1-(5'-Phosphoribosyl)-5-amino-4-imidazolecarboxamide <=> Tetrahydrofolate + 1-(5'-Phosphoribosyl)-5-formamido-4-imidazolecarboxamide (R04560, EC 2.1.2.3). Catalysed by phosphoribosylaminoimidazolecarboxamide formyltransferase / IMP cyclohydrolase: purH.
* 5'-Phosphoribosylglycinamide <=> 5'-Phosphoribosyl-N-formylglycinamide. Formate + ATP + 5'-Phosphoribosylglycinamide <=> ADP + Orthophosphate + 5'-Phosphoribosyl-N-formylglycinamide (R06974, EC 6.3.1.21). Catalysed by phosphoribosylglycinamide formyltransferase 2: purT (NOX80_01105).
* 2-Octaprenyl-6-methoxy-1,4-benzoquinone <=> 2-Octaprenyl-3-methyl-6-methoxy-1,4-benzoquinone. 2-Octaprenyl-6-methoxy-1,4-benzoquinone + S-Adenosyl-L-methionine <=> 2-Octaprenyl-3-methyl-6-methoxy-1,4-benzoquinone + S-Adenosyl-L-homocysteine (R04990). Catalysed by demethylmenaquinone methyltransferase / 2-methoxy-6-polyprenyl-1,4-benzoquinol methylase: ubiE.
* (S)-3-Methyl-2-oxopentanoic acid + Enzyme N6-(lipoyl)lysine <=> [Dihydrolipoyllysine-residue (2-methylpropanoyl)transferase] S-(2-methylbutanoyl)dihydrolipoyllysine + CO2 (R04225, EC 1.2.4.4). Catalysed by 2-oxoisovalerate dehydrogenase E1 component: NOX80_15235.
* Prephytoene diphosphate <=> all-trans-Phytoene + Diphosphate (R07270, EC 2.5.1.32). Catalysed by 15-cis-phytoene synthase: NOX80_02045.
* Enzyme N6-(dihydrolipoyl)lysine + NAD+ <=> Enzyme N6-(lipoyl)lysine + NADH + H+ (R07618, EC 1.8.1.4). Catalysed by dihydrolipoyl dehydrogenase: lpdA.

Name of this pathway: Biosynthesis of secondary metabolites - Flavobacterium cerinum
KEGG pathway fcu01110

Modules complete in this genome:
* Lysine biosynthesis, DAP aminotransferase pathway, aspartate => lysine (M00527)
* Valine/isoleucine biosynthesis, pyruvate => valine / 2-oxobutanoate => isoleucine (M00019)
* Cysteine biosynthesis, serine => cysteine (M00021)
* Tryptophan biosynthesis, chorismate => tryptophan (M00023)
* C10-C20 isoprenoid biosynthesis, bacteria (M00364)
* Histidine biosynthesis, PRPP => histidine (M00026)
* Pantothenate biosynthesis, valine/L-aspartate => pantothenate (M00119)
* Threonine biosynthesis, aspartate => homoserine => threonine (M00018)
* Heme biosynthesis, plants and bacteria, glutamate => heme (M00121)
* Lycopene biosynthesis, geranylgeranyl-PP => lycopene (M00097)
* Siroheme biosynthesis, glutamyl-tRNA => siroheme (M00846)
* dTDP-L-Rha biosynthesis, Glc-1P => dTDP-L-Rha (M00793)
